One subsystem of AGORA2 Escherichia coli p0305293 10, a genome-scale metabolic model of Escherichia coli p0305293 10, version 2.01: 12 reactions and 9 genes.

1. ATP phosphoribosyltransferase, EC 2.4.2.17
   ATP + 5-Phospho-alpha-D-ribose 1-diphosphate => Diphosphate + 1-(5-Phosphoribosyl)-ATP  (cytosol)
   Genes: 1116098.3.2584_1.peg

2. phosphoribosyl-ATP pyrophosphatase, EC 3.6.1.31
   H2O + 1-(5-Phosphoribosyl)-ATP => H+ + Diphosphate + 1-(5-Phosphoribosyl)-AMP  (cytosol)
   Genes: 1116098.3.2591_5_4.peg

3. phosphoribosyl-AMP cyclohydrolase, EC 3.5.4.19
   H2O + 1-(5-Phosphoribosyl)-AMP => 1-(5-Phosphoribosyl)-5-[(5-phosphoribosylamino)methylideneamino]imidazole-4-carboxamide  (cytosol)
   Genes: 1116098.3.2591_5_4.peg

4. 1-(5-phosphoribosyl)-5-[(5-phosphoribosylamino)methylideneamino)imidazole-4-carboxamide isomerase, EC 5.3.1.16
   1-(5-Phosphoribosyl)-5-[(5-phosphoribosylamino)methylideneamino]imidazole-4-carboxamide <=> 5-[(5-phospho-1-deoxyribulos-1-ylamino)methylideneamino]-1-(5-phosphoribosyl)imidazole-4-carboxamide  (cytosol)
   Genes: 1116098.3.2589_6.peg

5. Imidazole-glycerol-3-phosphate synthase, EC 2.4.2.-
   L-glutamine + 5-[(5-phospho-1-deoxyribulos-1-ylamino)methylideneamino]-1-(5-phosphoribosyl)imidazole-4-carboxamide => 5-Amino-1-(5-Phospho-D-ribosyl)imidazole-4-carboxamide + D-erythro-1-(Imidazol-4-yl)glycerol 3-phosphate + L-glutamate + H+  (cytosol)
   Genes: 1116098.3.2588_7.peg

6. imidazoleglycerol-phosphate dehydratase, EC 4.2.1.19
   D-erythro-1-(Imidazol-4-yl)glycerol 3-phosphate => H2O + 3-(Imidazol-4-yl)-2-oxopropyl phosphate  (cytosol)
   Genes: 1116098.3.2587_11_8.peg

7. Histidinol-phosphate aminotransferase (EC 2.6.1.9)
   2-Oxoglutarate + L-Histidinol phosphate <=> L-glutamate + 3-(Imidazol-4-yl)-2-oxopropyl phosphate  (cytosol)
   Genes: 1116098.3.2586_9.peg

8. histidinol-phosphatase, EC 3.1.3.15
   H2O + L-Histidinol phosphate => L-Histidinol + phosphate  (cytosol)
   Genes: 1116098.3.2587_11_8.peg

9. histidinol dehydrogenase, EC 1.1.1.23
   H2O + L-Histidinol + 2 NAD+ => 3 H+ + L-histidine + 2 NADH  (cytosol)
   Genes: 1116098.3.2585_15.peg

10. L-histidinol:NAD+ oxidoreductase
   L-Histidinol + NAD+ <=> H+ + L-Histidinal + NADH  (cytosol)
   Genes: ECP030529310_RS12015

11. L-histidinal:NAD+ oxidoreductase
   H2O + L-Histidinal + NAD+ => 2 H+ + L-histidine + NADH  (cytosol)
   Genes: ECP030529310_RS12015

12. iad[c] amidohydrolase, EC 3.5.1.4
   H2O + Indole-3-acetamide => indole-3-acetate + Ammonium  (cytosol)
   Genes: ECP030529310_RS20860

Genes: 1116098.3.2584_1.peg, 1116098.3.2585_15.peg, ECP030529310_RS12015, 1116098.3.2587_11_8.peg, 1116098.3.2586_9.peg, 1116098.3.2588_7.peg, ECP030529310_RS20860, 1116098.3.2591_5_4.peg, 1116098.3.2589_6.peg

Subsystem: Histidine metabolism